A KEGG organism pathway
Organism: Aspergillus flavus (Eukaryotes > Fungi > Ascomycetes > Eurotiomycetes) (part 11 of 11)
The steps and any description are KEGG's general ones. This genome's genes are matched to them by orthology.

Further reactions:
  5,6-Dihydroxyindole <=> Indole-5,6-quinone. 2 5,6-Dihydroxyindole + Oxygen <=> 2 Indole-5,6-quinone + 2 H2O (R04884, EC 1.14.18.1). Catalysed by tyrosinase: AFLA_002308, AFLA_005378, AFLA_006159, AFLA_006771, AFLA_008456, AFLA_008724, AFLA_009744, AFLA_012315, AFLA_014040.
  Aminoacetone <=> Methylglyoxal. Aminoacetone + H2O + Oxygen <=> Methylglyoxal + Ammonia + Hydrogen peroxide (R02529, EC 1.4.3.21, 1.4.3.4). Catalysed by monoamine oxidase: AFLA_007087, AFLA_009892, AFLA_013402; primary-amine oxidase: AFLA_001334, AFLA_002882, AFLA_004810, AFLA_005015, AFLA_005352, AFLA_007592, AFLA_012182, AFLA_013131.
  Phylloquinone <=> Phylloquinol. Phylloquinone + NADH + H+ <=> Phylloquinol + NAD+ (R03816, EC 1.6.5.2). Catalysed by NAD(P)H dehydrogenase (quinone): AFLA_003631.
  Tryparedoxin <=> Tryparedoxin disulfide. 2'-Deoxyribonucleoside diphosphate + Tryparedoxin disulfide + H2O <=> Ribonucleoside diphosphate + Tryparedoxin (R08363, EC 1.17.4.1). Catalysed by ribonucleoside-diphosphate reductase subunit M1: AFLA_007271; ribonucleoside-diphosphate reductase subunit M2: AFLA_009572.
  Protein lysine <=> Protein N6-methyl-L-lysine. Protein lysine + S-Adenosyl-L-methionine <=> Protein N6-methyl-L-lysine + S-Adenosyl-L-homocysteine (R03875, EC 2.1.1.354, 2.1.1.355, 2.1.1.359, 2.1.1.360). Catalysed by [histone H3]-lysine4 N-trimethyltransferase ASH1L: AFLA_010555; [histone H3]-lysine9 N-trimethyltransferase SUV39H: AFLA_008787; [histone H3]-lysine4 N-trimethyltransferase SETD1: AFLA_001694; [histone H3]-lysine79 N-trimethyltransferase: AFLA_009549; [histone H3]-lysine36 N-trimethyltransferase: AFLA_010711.
  Protein N6-methyl-L-lysine <=> Protein N6,N6-dimethyl-L-lysine. S-Adenosyl-L-methionine + Protein N6-methyl-L-lysine <=> S-Adenosyl-L-homocysteine + Protein N6,N6-dimethyl-L-lysine (R04866, EC 2.1.1.354, 2.1.1.355, 2.1.1.359, 2.1.1.360, 2.1.1.362). Catalysed by [histone H3]-lysine4 N-trimethyltransferase ASH1L: AFLA_010555; [histone H3]-lysine9 N-trimethyltransferase SUV39H: AFLA_008787; [histone H3]-lysine4 N-trimethyltransferase SETD1: AFLA_001694; [histone H3]-lysine79 N-trimethyltransferase: AFLA_009549; [histone H4]-N-methyl-L-lysine20 N-methyltransferase: AFLA_008242; [histone H3]-lysine36 N-trimethyltransferase: AFLA_010711.
  Protein N6,N6-dimethyl-L-lysine <=> Protein N6,N6,N6-trimethyl-L-lysine. S-Adenosyl-L-methionine + Protein N6,N6-dimethyl-L-lysine <=> S-Adenosyl-L-homocysteine + Protein N6,N6,N6-trimethyl-L-lysine (R04867, EC 2.1.1.354, 2.1.1.355, 2.1.1.359, 2.1.1.360). Catalysed by [histone H3]-lysine4 N-trimethyltransferase ASH1L: AFLA_010555; [histone H3]-lysine9 N-trimethyltransferase SUV39H: AFLA_008787; [histone H3]-lysine4 N-trimethyltransferase SETD1: AFLA_001694; [histone H3]-lysine79 N-trimethyltransferase: AFLA_009549; [histone H3]-lysine36 N-trimethyltransferase: AFLA_010711.
  Glutaminyl-tRNA <=> L-Glutamyl-tRNA(Gln). Glutaminyl-tRNA + L-Glutamate + Orthophosphate + ADP <=> L-Glutamyl-tRNA(Gln) + L-Glutamine + ATP + H2O (R03905, EC 6.3.5.7). Catalysed by aspartyl-tRNA(Asn)/glutamyl-tRNA(Gln) amidotransferase subunit B: AFLA_000989.
  3-Hydroxyisovaleryl-CoA <=> 3-Methylcrotonyl-CoA. 3-Hydroxyisovaleryl-CoA <=> 3-Methylcrotonyl-CoA + H2O (R04137, EC 4.2.1.17). Catalysed by enoyl-CoA hydratase: AFLA_007929.
  Globoside <=> alpha-D-Galactosyl-(1->4)-beta-D-galactosyl-(1->4)-beta-D-glucosyl-(1<->1)-ceramide. alpha-D-Galactosyl-(1->4)-beta-D-galactosyl-(1->4)-beta-D-glucosyl-(1<->1)-ceramide + N-Acetyl-D-galactosamine <=> Globoside + H2O (R04184, EC 3.2.1.52). Catalysed by hexosaminidase: AFLA_003450, AFLA_004817, AFLA_006498.
  alpha-D-Galactosyl-(1->4)-beta-D-galactosyl-(1->4)-beta-D-glucosyl-(1<->1)-ceramide <=> Lactosylceramide. alpha-D-Galactosyl-(1->4)-beta-D-galactosyl-(1->4)-beta-D-glucosyl-(1<->1)-ceramide + H2O <=> D-Galactose + Lactosylceramide (R03618, EC 3.2.1.22). Catalysed by alpha-galactosidase: AFLA_000374, AFLA_003000, AFLA_006516, AFLA_007422, AFLA_014177.
  (2S,3S)-3-Hydroxy-2-methylbutanoyl-CoA <=> 2-Methylacetoacetyl-CoA. (2S,3S)-3-Hydroxy-2-methylbutanoyl-CoA + NAD+ <=> 2-Methylacetoacetyl-CoA + NADH + H+ (R04203, EC 1.1.1.35). Catalysed by 3-hydroxyacyl-CoA dehydrogenase: AFLA_007657, AFLA_011248.
  (2S,3S)-3-Hydroxy-2-methylbutanoyl-CoA <=> 2-Methylbut-2-enoyl-CoA. (2S,3S)-3-Hydroxy-2-methylbutanoyl-CoA <=> 2-Methylbut-2-enoyl-CoA + H2O (R04204, EC 4.2.1.17). Catalysed by enoyl-CoA hydratase: AFLA_007929.
  2-Methylbut-2-enoyl-CoA <=> (S)-2-Methylbutanoyl-CoA. (S)-2-Methylbutanoyl-CoA + Acceptor <=> 2-Methylbut-2-enoyl-CoA + Reduced acceptor (R03172, EC 1.3.8.5, 1.3.8.7). Catalysed by acyl-CoA dehydrogenase: AFLA_003302, AFLA_010775; short-chain 2-methylacyl-CoA dehydrogenase: AFLA_004066.
  2-Aminoethylphosphonate <=> CMP-2-aminoethylphosphonate. CTP + 2-Aminoethylphosphonate <=> Diphosphate + CMP-2-aminoethylphosphonate (R04247, EC 2.7.7.14). Catalysed by ethanolamine-phosphate cytidylyltransferase: AFLA_007352.
  CMP-2-aminoethylphosphonate <=> Diacylglyceryl-2-aminoethylphosphonate. CMP-2-aminoethylphosphonate + 1,2-Diacyl-sn-glycerol <=> CMP + Diacylglyceryl-2-aminoethylphosphonate (R04920, EC 2.7.8.1). Catalysed by ethanolaminephosphotransferase: AFLA_003459, AFLA_010330.
  trans-3-Hydroxy-L-proline <=> 1-Pyrroline-2-carboxylate. trans-3-Hydroxy-L-proline <=> 1-Pyrroline-2-carboxylate + H2O (R04374, EC 4.2.1.77). Catalysed by trans-L-3-hydroxyproline dehydratase: AFLA_000360.
  O-1-Alk-1-enyl-2-acyl-sn-glycero-3-phosphoethanolamine <=> 1-Alkenyl-2-acylglycerol. O-1-Alk-1-enyl-2-acyl-sn-glycero-3-phosphoethanolamine + H2O <=> 1-Alkenyl-2-acylglycerol + Ethanolamine phosphate (R07381, EC 3.1.4.3). Catalysed by phospholipase C: AFLA_001795, AFLA_003925, AFLA_013447.
  O-1-Alk-1-enyl-2-acyl-sn-glycero-3-phosphoethanolamine <=> 1-Alkenyl-2-acylglycerol. O-1-Alk-1-enyl-2-acyl-sn-glycero-3-phosphoethanolamine + CMP <=> 1-Alkenyl-2-acylglycerol + CDP-ethanolamine (R07384, EC 2.7.8.1). Catalysed by ethanolaminephosphotransferase: AFLA_003459, AFLA_010330.
  O-1-Alk-1-enyl-2-acyl-sn-glycero-3-phosphoethanolamine <=> 2-Acyl-1-(1-alkenyl)-sn-glycero-3-phosphate. O-1-Alk-1-enyl-2-acyl-sn-glycero-3-phosphoethanolamine + H2O <=> 2-Acyl-1-(1-alkenyl)-sn-glycero-3-phosphate + Ethanolamine (R07385, EC 3.1.4.4). Catalysed by phospholipase D1/2: AFLA_003221, AFLA_010618, AFLA_011653.
  N-Acetyl-D-galactosaminyl-(N-acetylneuraminyl)-D-galactosyl-D-glucosylceramide <=> GM3. N-Acetyl-D-galactosaminyl-(N-acetylneuraminyl)-D-galactosyl-D-glucosylceramide + H2O <=> GM3 + N-Acetyl-D-galactosamine (R04586, EC 3.2.1.52). Catalysed by hexosaminidase: AFLA_003450, AFLA_004817, AFLA_006498.
  5-Hydroxyindoleacetaldehyde <=> 5-Hydroxyindoleacetate. 5-Hydroxyindoleacetaldehyde + NAD+ + H2O <=> 5-Hydroxyindoleacetate + H+ + NADH (R04903, EC 1.2.1.3). Catalysed by aldehyde dehydrogenase (NAD+): AFLA_004822, AFLA_005543, AFLA_006811, AFLA_007042, AFLA_010943.
  5-Hydroxykynurenamine <=> 4,6-Dihydroxyquinoline. 5-Hydroxykynurenamine + H2O + Oxygen <=> 4,6-Dihydroxyquinoline + Ammonia + Hydrogen peroxide + H2O (R04908, EC 1.4.3.4). Catalysed by monoamine oxidase: AFLA_007087, AFLA_009892, AFLA_013402.
  5-Hydroxykynurenamine <=> 5-Hydroxykynurenine. 5-Hydroxykynurenamine + CO2 <=> 5-Hydroxykynurenine (R04909, EC 4.1.1.28). Catalysed by aromatic-L-amino-acid/L-tryptophan decarboxylase: AFLA_012312.
  Se-Methyl-L-selenocysteine <=> Methaneselenol. Se-Methyl-L-selenocysteine + H2O <=> Pyruvate + Ammonia + Methaneselenol (R09366, EC 4.4.1.1). Catalysed by cystathionine gamma-lyase: AFLA_013467.
  L-Selenocysteine <=> L-Selenocystathionine. O-Phosphorylhomoserine + L-Selenocysteine <=> L-Selenocystathionine + Orthophosphate (R04944, EC 2.5.1.48). Catalysed by cystathionine gamma-synthase: AFLA_000556, AFLA_009359, AFLA_010632.
  L-Selenocystathionine <=> Selenohomocysteine. L-Selenocystathionine + H2O <=> Selenohomocysteine + Ammonia + Pyruvate (R04941, EC 4.4.1.13). Catalysed by cysteine-S-conjugate beta-lyase: AFLA_007720.
  Selenohomocysteine <=> L-Selenomethionine. Selenohomocysteine + 5-Methyltetrahydropteroyltri-L-glutamate <=> L-Selenomethionine + Tetrahydropteroyltri-L-glutamate (R09365, EC 2.1.1.14). Catalysed by 5-methyltetrahydropteroyltriglutamate--homocysteine methyltransferase: AFLA_007187.
  L-Selenomethionine <=> Methaneselenol. L-Selenomethionine + H2O <=> Methaneselenol + Ammonia + 2-Oxobutanoate (R04770, EC 4.4.1.1). Catalysed by cystathionine gamma-lyase: AFLA_013467.
  L-Selenomethionine <=> Selenomethionyl-tRNA(Met). ATP + L-Selenomethionine + tRNA(Met) <=> AMP + Diphosphate + Selenomethionyl-tRNA(Met) (R04773, EC 6.1.1.10). Catalysed by methionyl-tRNA synthetase: AFLA_002109, AFLA_007135.
  L-Selenocysteine <=> L-Selenocystathionine. O-Succinyl-L-homoserine + L-Selenocysteine <=> L-Selenocystathionine + Succinate (R04946, EC 2.5.1.48). Catalysed by cystathionine gamma-synthase: AFLA_000556, AFLA_009359, AFLA_010632.
  D-Urobilinogen <=> Bilirubin beta-diglucuronide. Bilirubin beta-diglucuronide + 2 H2O + 3 Reduced acceptor <=> D-Urobilinogen + 2 D-Glucuronate + 3 Acceptor (R04979, EC 3.2.1.31). Catalysed by beta-glucuronidase: AFLA_012261.
  GA2 <=> Lactosylceramide. GA2 + H2O <=> Lactosylceramide + N-Acetyl-D-galactosamine (R03492, EC 3.2.1.52). Catalysed by hexosaminidase: AFLA_003450, AFLA_004817, AFLA_006498.
  trans-3-Chloroacrylic acid <=> trans-3-Chloroallyl aldehyde. trans-3-Chloroallyl aldehyde + H2O <=> trans-3-Chloroacrylic acid + 2 H+ (R05237, EC 1.2.1.3). Catalysed by aldehyde dehydrogenase (NAD+): AFLA_004822, AFLA_005543, AFLA_006811, AFLA_007042, AFLA_010943.
  trans-3-Chloroallyl aldehyde <=> trans-3-Chloro-2-propene-1-ol. trans-3-Chloro-2-propene-1-ol + NAD+ <=> trans-3-Chloroallyl aldehyde + NADH + H+ (R05233, EC 1.1.1.1). Catalysed by S-(hydroxymethyl)glutathione dehydrogenase / alcohol dehydrogenase: AFLA_002771, AFLA_004882, AFLA_005033; alcohol dehydrogenase, propanol-preferring: AFLA_000271, AFLA_001429, AFLA_002090, AFLA_002908, AFLA_005724, AFLA_010735, AFLA_012379, AFLA_013332, AFLA_014098.
  cis-3-Chloroacrylic acid <=> cis-3-Chloroallyl aldehyde. cis-3-Chloroallyl aldehyde + H2O <=> cis-3-Chloroacrylic acid + 2 H+ (R05238, EC 1.2.1.3). Catalysed by aldehyde dehydrogenase (NAD+): AFLA_004822, AFLA_005543, AFLA_006811, AFLA_007042, AFLA_010943.
  cis-3-Chloroallyl aldehyde <=> cis-3-Chloro-2-propene-1-ol. cis-3-Chloro-2-propene-1-ol + NAD+ <=> cis-3-Chloroallyl aldehyde + NADH + H+ (R05234, EC 1.1.1.1). Catalysed by S-(hydroxymethyl)glutathione dehydrogenase / alcohol dehydrogenase: AFLA_002771, AFLA_004882, AFLA_005033; alcohol dehydrogenase, propanol-preferring: AFLA_000271, AFLA_001429, AFLA_002090, AFLA_002908, AFLA_005724, AFLA_010735, AFLA_012379, AFLA_013332, AFLA_014098.
  Chloroacetic acid <=> Chloroacetaldehyde. Chloroacetaldehyde + NAD+ + H2O <=> Chloroacetic acid + NADH + H+ (R05286, EC 1.2.1.3). Catalysed by aldehyde dehydrogenase (NAD+): AFLA_004822, AFLA_005543, AFLA_006811, AFLA_007042, AFLA_010943.
  1-Phosphatidyl-1D-myo-inositol 3,5-bisphosphate <=> 1-Phosphatidyl-1D-myo-inositol 3-phosphate. ATP + 1-Phosphatidyl-1D-myo-inositol 3-phosphate <=> ADP + 1-Phosphatidyl-1D-myo-inositol 3,5-bisphosphate (R05802, EC 2.7.1.150). Catalysed by 1-phosphatidylinositol-3-phosphate 5-kinase: AFLA_004384.
  L-Allothreonine <=> Glycine. L-Allothreonine <=> Glycine + Acetaldehyde (R06171, EC 4.1.2.48). Catalysed by threonine aldolase: AFLA_002124, AFLA_003306.
  D-Arabitol <=> D-Xylulose. D-Arabitol + NADP+ <=> D-Xylulose + NADPH + H+ (R07143, EC 1.1.1.287). Catalysed by D-arabinitol dehydrogenase (NADP+): AFLA_000788.
  D-Arabitol <=> D-Ribulose. D-Arabitol + NADP+ <=> D-Ribulose + NADPH + H+ (R07144, EC 1.1.1.287). Catalysed by D-arabinitol dehydrogenase (NADP+): AFLA_000788.
  D-Sorbitol <=> L-Sorbose. D-Sorbitol + NADP+ <=> L-Sorbose + NADPH + H+ (R07346, EC 1.1.1.289). Catalysed by sorbose reductase: AFLA_002003, AFLA_004926, AFLA_010099, AFLA_011270, AFLA_013316.
  1-(1-Alkenyl)-sn-glycero-3-phosphoethanolamine <=> O-1-Alk-1-enyl-2-acyl-sn-glycero-3-phosphoethanolamine. O-1-Alk-1-enyl-2-acyl-sn-glycero-3-phosphoethanolamine + H2O <=> 1-(1-Alkenyl)-sn-glycero-3-phosphoethanolamine + Carboxylate (R07379, EC 3.1.1.4). Catalysed by TAG lipase / steryl ester hydrolase / phospholipase A2 / LPA acyltransferase: AFLA_007059; cytosolic phospholipase A2: AFLA_005835.
  (R)-Lipoate <=> Lipoyl-AMP. ATP + (R)-Lipoate <=> Diphosphate + Lipoyl-AMP (R07770, EC 6.3.1.20). Catalysed by lipoate---protein ligase: AFLA_001613.
  Phosphatidylinositol-3,4,5-trisphosphate <=> 1-Phosphatidyl-1D-myo-inositol 3,4-bisphosphate. Phosphatidylinositol-3,4,5-trisphosphate + H2O <=> 1-Phosphatidyl-1D-myo-inositol 3,4-bisphosphate + Orthophosphate (R09827, EC 3.1.3.36). Catalysed by inositol polyphosphate 5-phosphatase INPP5B/F: AFLA_005215; synaptojanin: AFLA_005438.
  1D-chiro-Inositol <=> 1-Keto-D-chiro-inositol. 1D-chiro-Inositol + NAD+ <=> 1-Keto-D-chiro-inositol + NADH + H+ (R09951, EC 1.1.1.369). Catalysed by myo-inositol 2-dehydrogenase / D-chiro-inositol 1-dehydrogenase: AFLA_008015, AFLA_009228.
  Linamarin <=> Acetone cyanohydrin. Linamarin + H2O <=> Acetone cyanohydrin + beta-D-Glucose (R10040, EC 3.2.1.21). Catalysed by beta-glucosidase: AFLA_001192, AFLA_009857; beta-glucosidase: AFLA_000171, AFLA_001849, AFLA_004748, AFLA_004778, AFLA_005358, AFLA_006181, AFLA_008611, AFLA_008903, AFLA_010816, AFLA_011002, AFLA_011405, AFLA_011447, AFLA_012483, AFLA_012667, AFLA_013391, AFLA_013570.
  Nitroalkane <=> Nitrite. Nitroalkane + H2O + Oxygen <=> Aldehyde + Nitrite + Hydrogen peroxide (R10388, EC 1.7.3.1). Catalysed by nitroalkane oxidase: AFLA_013415.
  Nitroalkane <=> Nitrite. Nitroalkane + H2O + Oxygen <=> Ketone + Nitrite + Hydrogen peroxide (R10389, EC 1.7.3.1). Catalysed by nitroalkane oxidase: AFLA_013415.
  Propan-2-ol <=> Acetone. Propan-2-ol + NAD+ <=> Acetone + NADH + H+ (R10703, EC 1.1.1.-). Catalysed by alcohol dehydrogenase: AFLA_011530, AFLA_013184.
  2-Aminoethylphosphonate <=> (2-Amino-1-hydroxyethyl)phosphonate. 2-Aminoethylphosphonate + 2-Oxoglutarate + Oxygen <=> (2-Amino-1-hydroxyethyl)phosphonate + Succinate + CO2 (R10724, EC 1.14.11.46). Catalysed by 2-aminoethylphosphonate dioxygenase: AFLA_000896.
  L-Rhamnose <=> L-Rhamnono-1,4-lactone. L-Rhamnose + NADP+ <=> L-Rhamnono-1,4-lactone + NADPH + H+ (R10788, EC 1.1.1.377, 1.1.1.378). Catalysed by L-rhamnose 1-dehydrogenase: AFLA_002906.
  Very-long-chain (3R)-3-hydroxyacyl-CoA <=> Very-long-chain 3-oxoacyl-CoA. Very-long-chain (3R)-3-hydroxyacyl-CoA + NADP+ <=> Very-long-chain 3-oxoacyl-CoA + NADPH + H+ (R10826, EC 1.1.1.330). Catalysed by 17beta-estradiol 17-dehydrogenase / very-long-chain 3-oxoacyl-CoA reductase: AFLA_005788.
  Very-long-chain (3R)-3-hydroxyacyl-CoA <=> Very-long-chain trans-2,3-dehydroacyl-CoA. Very-long-chain (3R)-3-hydroxyacyl-CoA <=> Very-long-chain trans-2,3-dehydroacyl-CoA + H2O (R10827, EC 4.2.1.134). Catalysed by very-long-chain (3R)-3-hydroxyacyl-CoA dehydratase: AFLA_000113, AFLA_000473.
  L-Allothreonine <=> L-2-Amino-3-oxobutanoic acid. L-Allothreonine + NADP+ <=> L-2-Amino-3-oxobutanoic acid + NADPH + H+ (R10851, EC 1.1.1.381). Catalysed by 3-hydroxy acid dehydrogenase / malonic semialdehyde reductase: AFLA_005570, AFLA_009185.
  1-Phosphatidyl-1D-myo-inositol 3,5-bisphosphate <=> 1-Phosphatidyl-1D-myo-inositol 5-phosphate. 1-Phosphatidyl-1D-myo-inositol 3,5-bisphosphate + H2O <=> 1-Phosphatidyl-1D-myo-inositol 5-phosphate + Orthophosphate (R10928, EC 3.1.3.95). Catalysed by myotubularin-related protein 6/7/8: AFLA_010978.
  (S)-2-Aminobutanoate <=> 2-Oxobutanoate. (S)-2-Aminobutanoate + 2-Oxoglutarate <=> 2-Oxobutanoate + L-Glutamate (R10991, EC 2.6.1.42). Catalysed by branched-chain amino acid aminotransferase: AFLA_003756, AFLA_006488, AFLA_007331, AFLA_007406, AFLA_007995.
  (S)-2-Aminobutanoate <=> gamma-L-Glutamyl-L-2-aminobutyrate. ATP + L-Glutamate + (S)-2-Aminobutanoate <=> ADP + Orthophosphate + gamma-L-Glutamyl-L-2-aminobutyrate (R10993, EC 6.3.2.2). Catalysed by glutamate---cysteine ligase catalytic subunit: AFLA_002476; glutamate---cysteine ligase regulatory subunit: AFLA_010021.
  gamma-L-Glutamyl-L-2-aminobutyrate <=> Ophthalmate. ATP + gamma-L-Glutamyl-L-2-aminobutyrate + Glycine <=> ADP + Orthophosphate + Ophthalmate (R10994, EC 6.3.2.3). Catalysed by glutathione synthase: AFLA_004695, AFLA_012155.
  L-Rhamnose <=> L-Rhamnono-1,4-lactone. L-Rhamnose + NAD+ <=> L-Rhamnono-1,4-lactone + NADH + H+ (R10995, EC 1.1.1.378). Catalysed by L-rhamnose 1-dehydrogenase: AFLA_002906.
  (R)-Lipoate <=> Enzyme N6-(lipoyl)lysine. ATP + (R)-Lipoate + [Lipoyl-carrier protein]-L-lysine <=> Protein N6-(lipoyl)lysine + AMP + Diphosphate (R11143, EC 6.3.1.20). Catalysed by lipoate---protein ligase: AFLA_001613.
  Isomaltose <=> D-Glucose. Isomaltose + H2O <=> alpha-D-Glucose + D-Glucose (R01718, EC 3.2.1.10). Catalysed by oligo-1,6-glucosidase: AFLA_012106, AFLA_012497, AFLA_013389.
  1-Phosphatidyl-1D-myo-inositol 3,5-bisphosphate <=> 1-Phosphatidyl-1D-myo-inositol 3-phosphate. 1-Phosphatidyl-1D-myo-inositol 3,5-bisphosphate + H2O <=> 1-Phosphatidyl-1D-myo-inositol 3-phosphate + Orthophosphate (R12124, EC 3.1.3.-). Catalysed by phosphatidylinositol 3,5-bisphosphate 5-phosphatase: AFLA_011612.
  Polyprenol <=> Dolichol. Dolichol + NADP+ <=> Polyprenol + NADPH + H+ (R12299, EC 1.3.1.94). Catalysed by 3-oxo-5-alpha-steroid 4-dehydrogenase 3 / polyprenol reductase: AFLA_010960.
  Dolichal <=> ditrans,polycis-Polyprenal. Dolichal + NADP+ <=> ditrans,polycis-Polyprenal + NADPH + H+ (R13444, EC 1.3.1.94). Catalysed by 3-oxo-5-alpha-steroid 4-dehydrogenase 3 / polyprenol reductase: AFLA_010960.
  (R)-Lipoate <=> Lipoylprotein. ATP + (R)-Lipoate + Glycine cleavage system H <=> Lipoylprotein + AMP + Diphosphate (R12433, EC 6.3.1.20). Catalysed by lipoate---protein ligase: AFLA_001613.
  Dihydrolipoate <=> Dihydrolipoyl-AMP. ATP + Dihydrolipoate <=> Dihydrolipoyl-AMP + Diphosphate (R12434). Catalysed by lipoate---protein ligase: AFLA_001613.
  C22972 <=> C22966 + Hexadecanoic acid. C22972 + H2O <=> C22966 + Hexadecanoic acid (R12687, EC 3.-.-.-). Catalysed by GPI inositol-deacylase: AFLA_003206.
  C22966 <=> C22967. C22966 + H2O <=> C22967 + Unsaturated fatty acid (R13395, EC 3.1.1.-). Catalysed by post-GPI attachment to proteins factor 3: AFLA_012544.
  Daidzin <=> Daidzein. Daidzin + H2O <=> Daidzein + beta-D-Glucose (R13051, EC 3.2.1.21). Catalysed by beta-glucosidase: AFLA_000171, AFLA_001849, AFLA_004748, AFLA_004778, AFLA_005358, AFLA_006181, AFLA_008611, AFLA_008903, AFLA_010816, AFLA_011002, AFLA_011405, AFLA_011447, AFLA_012483, AFLA_012667, AFLA_013391, AFLA_013570.
  beta-D-Fructose 2,6-bisphosphate <=> D-Fructose 6-phosphate. ATP + D-Fructose 6-phosphate <=> ADP + beta-D-Fructose 2,6-bisphosphate (R13202, EC 2.7.1.105). Catalysed by 6-phosphofructo-2-kinase: AFLA_002703.
  (GlcN)1 (Man)4 (EtN)1 (P)1 (protein)1 (Cer)1 (Ino-P)1 <=> (GlcN)1 (Man)5 (EtN)1 (P)1 (protein)1 (Cer)1 (Ino-P)1. GDP-D-mannose + G13356 <=> GDP + G13357 (R13393, EC 2.4.1.-). Catalysed by alpha1,3-mannosyltransferase: AFLA_002054, AFLA_005709.
  Acyl-[acyl-carrier protein] + Malonyl-[acyl-carrier protein] <=> 3-Oxoacyl-[acyl-carrier protein] + CO2 + Acyl-carrier protein (R02768, EC 2.3.1.179). Catalysed by 3-oxoacyl-[acyl-carrier-protein] synthase II: AFLA_012829.

Other genes on the map:
  AFLA_013957: hypothetical protein [K00411; EC 7.1.1.8]
  AFLA_003706: hypothetical protein [K00413]
  AFLA_012059: hypothetical protein [K00415]
  AFLA_000590: hypothetical protein [K00416]
  AFLA_007261: hypothetical protein [K00417]
  AFLA_002255: hypothetical protein [K00418]
  AFLA_012618: hypothetical protein [K00419]
  AFLA_003248: hypothetical protein [K00507; EC 1.14.19.1]
  AFLA_005489: hypothetical protein [K00507; EC 1.14.19.1]
  AFLA_006469: hypothetical protein [K00507; EC 1.14.19.1]
  AFLA_011782: hypothetical protein [K00507; EC 1.14.19.1]
  AFLA_003661: hypothetical protein [K01535; EC 7.1.2.1]
  AFLA_010260: hypothetical protein [K01535; EC 7.1.2.1]
  AFLA_011992: hypothetical protein [K01535; EC 7.1.2.1]
  AFLA_013449: hypothetical protein [K01549]
  AFLA_003412: hypothetical protein [K02127]
  AFLA_006941: hypothetical protein [K02128]
  AFLA_003424: hypothetical protein [K02132]
  AFLA_013964: hypothetical protein [K02133; EC 7.1.2.2]
  AFLA_003586: hypothetical protein [K02134]
  AFLA_008161: hypothetical protein [K02135]
  AFLA_003563: hypothetical protein [K02136]
  AFLA_005908: hypothetical protein [K02137]
  AFLA_004665: hypothetical protein [K02138]
  AFLA_012795: hypothetical protein [K02139]
  AFLA_003905: hypothetical protein [K02140]
  AFLA_001077: hypothetical protein [K02141]
  AFLA_007898: hypothetical protein [K02142]
  AFLA_012922: hypothetical protein [K02143]
  AFLA_008833: hypothetical protein [K02144]
  AFLA_011794: hypothetical protein [K02145; EC 7.1.2.2]
  AFLA_002510: hypothetical protein [K02146]
  AFLA_006008: hypothetical protein [K02147]
  AFLA_008819: hypothetical protein [K02148]
  AFLA_009530: hypothetical protein [K02149]
  AFLA_009310: hypothetical protein [K02150]
  AFLA_005759: hypothetical protein [K02151]
  AFLA_009063: hypothetical protein [K02152]
  AFLA_005778: hypothetical protein [K02153]
  AFLA_000580: hypothetical protein [K02154]
  AFLA_009424: hypothetical protein [K02155]
  AFLA_011882: hypothetical protein [K02155]
  AFLA_005864: hypothetical protein [K02258]
  AFLA_010254: hypothetical protein [K02260]
  AFLA_013963: hypothetical protein [K02263]
  AFLA_011838: hypothetical protein [K02264]
  AFLA_005640: hypothetical protein [K02265]
  AFLA_010565: hypothetical protein [K02266]
  AFLA_005954: hypothetical protein [K02267]
  AFLA_005116: hypothetical protein [K02269]
  AFLA_013503: hypothetical protein [K02564; EC 3.5.99.6]
  AFLA_002770: hypothetical protein [K03885; EC 1.6.5.9]
  AFLA_008700: hypothetical protein [K03885; EC 1.6.5.9]
  AFLA_012790: hypothetical protein [K03885; EC 1.6.5.9]
  AFLA_012794: hypothetical protein [K03937]
  AFLA_011010: hypothetical protein [K03938]
  AFLA_000365: hypothetical protein [K03939]
  AFLA_005503: hypothetical protein [K03946]
  AFLA_007972: hypothetical protein [K03949]
  AFLA_004573: hypothetical protein [K03950]
  AFLA_008644: hypothetical protein [K03952]
  AFLA_012576: hypothetical protein [K03955]
  AFLA_004812: hypothetical protein [K03959]
  AFLA_002475: hypothetical protein [K03963]
  AFLA_009096: hypothetical protein [K03964]
  AFLA_010643: hypothetical protein [K03965]
  AFLA_001294: hypothetical protein [K05289]
  AFLA_004010: hypothetical protein [K05290]
  AFLA_004414: hypothetical protein [K05291]
  AFLA_012709: hypothetical protein [K05292]
  AFLA_005322: hypothetical protein [K05529; EC 2.4.1.232]
  AFLA_002119: hypothetical protein [K05531; EC 2.4.1.-]
  AFLA_000526: hypothetical protein [K05532; EC 2.4.1.-]
  AFLA_001933: hypothetical protein [K05533; EC 2.4.1.-]
  AFLA_000984: hypothetical protein [K05535; EC 2.4.1.-]
  AFLA_003002: hypothetical protein [K05535; EC 2.4.1.-]
  AFLA_004589: hypothetical protein [K05535; EC 2.4.1.-]
  AFLA_009655: hypothetical protein [K05535; EC 2.4.1.-]
  AFLA_006026: hypothetical protein [K08738]
  AFLA_008570: hypothetical protein [K10256; EC 1.14.19.6, 1.14.19.22]
  AFLA_003234: hypothetical protein [K19029; EC 2.7.1.105, 3.1.3.46]
  AFLA_004515: hypothetical protein [K19030; EC 2.7.1.105, 3.1.3.46]
  AFLA_003523: hypothetical protein [K19200]
  AFLA_004360: hypothetical protein [K22337]
  AFLA_005464: hypothetical protein [K22337]
  AFLA_014214: hypothetical protein [K22993; EC 1.14.19.6, 1.14.19.-]
  AFLA_001381: hypothetical protein [K25162]
  AFLA_006341: hypothetical protein [K25162]
  AFLA_004093: hypothetical protein [K27881]

Name of this pathway: Metabolic pathways - Aspergillus flavus
KEGG pathway afv01100

Modules complete in this genome:
  Valine/isoleucine biosynthesis, pyruvate => valine / 2-oxobutanoate => isoleucine (M00019)
  Serine biosynthesis, glycerate-3P => serine (M00020)
  Shikimate pathway, phosphoenolpyruvate + erythrose-4P => chorismate (M00022)
  Tryptophan biosynthesis, chorismate => tryptophan (M00023)
  Phenylalanine biosynthesis, chorismate => phenylpyruvate => phenylalanine (M00024)
  Tyrosine biosynthesis, chorismate => HPP => tyrosine (M00025)
  GABA (gamma-Aminobutyrate) shunt (M00027)
  C10-C20 isoprenoid biosynthesis, non-plant eukaryotes (M00367)
  Ornithine biosynthesis, glutamate => ornithine (M00028)
  Lysine biosynthesis, AAA pathway, 2-oxoglutarate => 2-aminoadipate => lysine (M00030)
  Methionine degradation (M00035)
  De novo purine biosynthesis, PRPP + glutamine => IMP (M00048)
  Adenine ribonucleotide biosynthesis, IMP => ADP,ATP (M00049)
  Guanine ribonucleotide biosynthesis, IMP => GDP,GTP (M00050)
  Pyrimidine ribonucleotide biosynthesis, UMP => UDP/UTP,CDP/CTP (M00052)
  Polyamine biosynthesis, arginine => ornithine => putrescine (M00134)
  Formaldehyde assimilation, xylulose monophosphate pathway (M00344)
  Deoxyribonucleotide biosynthesis, ADP/GDP/CDP/UDP => dATP/dGTP/dCTP/dUTP (M00053)
  beta-Oxidation, acyl-CoA synthesis (M00086)
  C1-unit interconversion, eukaryotes (M00141)
  Cysteine biosynthesis, homocysteine + serine => cysteine (M00338)
  Tyrosine degradation, tyrosine => homogentisate (M00044)
  NADH dehydrogenase (ubiquinone) Fe-S protein/flavoprotein complex, mitochondria (M00143)
  Succinate dehydrogenase (ubiquinone) (M00148)
  Citrate cycle, first carbon oxidation, oxaloacetate => 2-oxoglutarate (M00010)
  Citrate cycle, second carbon oxidation, 2-oxoglutarate => oxaloacetate (M00011)
  Glyoxylate cycle (M00012)
  Glycolysis, core module involving three-carbon compounds (M00002)
  Gluconeogenesis, oxaloacetate => fructose-6P (M00003)
  Pentose phosphate pathway (Pentose phosphate cycle) (M00004)
  PRPP biosynthesis, ribose-5P => PRPP (M00005)
  Lysine biosynthesis, 2-oxoglutarate => 2-oxoadipate (M00433)
  Pentose phosphate pathway, oxidative phase, glucose-6P => ribulose-5P (M00006)
  Glycolysis (Embden-Meyerhof pathway), glucose => pyruvate (M00001)
  Glutathione biosynthesis, glutamate => glutathione (M00118)
  Fatty acid elongation in endoplasmic reticulum (M00415)
  Pentose phosphate pathway, non-oxidative phase, fructose-6P => ribose-5P (M00007)
  Citrate cycle (TCA cycle, Krebs cycle) (M00009)
  Ergocalciferol biosynthesis, FPP => ergosterol/ergocalciferol (M00102)
  Malonate semialdehyde pathway, propanoyl-CoA => acetyl-CoA (M00013)
  Proline biosynthesis, glutamate => proline (M00015)
  Methionine biosynthesis, aspartate => homoserine => methionine (M00017)
  Threonine biosynthesis, aspartate => homoserine => threonine (M00018)
  Biotin biosynthesis, pimeloyl-ACP/CoA => biotin (M00123)
  Penicillin biosynthesis, aminoadipate + cycteine + valine => penicillin (M00672)
  C5 isoprenoid biosynthesis, mevalonate pathway (M00095)
  Lycopene biosynthesis, geranylgeranyl-PP => lycopene (M00097)
  Acylglycerol degradation (M00098)
  Sphingosine biosynthesis (M00099)
  Sphingosine degradation (M00100)
  Assimilatory sulfate reduction, sulfate => H2S (M00176)
  UDP-Glc biosynthesis, Glc => UDP-Glc (M00549)
  Glycine cleavage system (M00621)
  Galacturonate degradation, fungi, galacturonate => glycerol (M00630)
  Galactose degradation, Leloir pathway, galactose => alpha-D-glucose-1P (M00632)
  Assimilatory nitrate reduction, nitrate => ammonia (M00531)
  UDP-Gal biosynthesis, Gal => UDP-Gal (M00554)
  N-glycosylation by oligosaccharyltransferase (M00072)
  N-glycan precursor trimming (M00073)
  Isoleucine biosynthesis, threonine => 2-oxobutanoate => isoleucine (M00570)
  Paspaline biosynthesis, geranylgeranyl-PP + indoleglycerol phosphate => paspaline (M00661)
  Leucine biosynthesis, 2-oxoisovalerate => 2-oxoisocaproate (M00432)
  Pectin degradation (M00081)
  Fatty acid biosynthesis, initiation (M00082)
  Fatty acid biosynthesis, elongation (M00083)
  Pyruvate oxidation, pyruvate => acetyl-CoA (M00307)
  beta-Oxidation (M00087)
  Triacylglycerol biosynthesis (M00089)
  Phosphatidylcholine (PC) biosynthesis, PE => PC (M00091)
  Phosphatidylethanolamine (PE) biosynthesis, ethanolamine => PE (M00092)
  Phosphatidylethanolamine (PE) biosynthesis, PA => PS => PE (M00093)
  Ceramide biosynthesis (M00094)
  Heme biosynthesis, animals and fungi, glycine => heme (M00868)
  Arginine biosynthesis, ornithine => arginine (M00844)
  Glycogen degradation, glycogen => glucose-6P (M00855)
  Lipoic acid biosynthesis, eukaryotes, octanoyl-ACP => dihydrolipoyl-H (M00882)
  UDP-GlcNAc biosynthesis, eukaryotes, Fru-6P => UDP-GlcNAc (M00892)
  Ditryptophenaline biosynthesis, tryptophan + phenylalanine => ditryptophenaline (M00891)
  Pyrimidine deoxyribonucleotide biosynthesis, UDP => dTTP (M00938)
  Aflatoxin biosynthesis, malonyl-CoA => aflatoxin B1 (M00937)
  Adenine ribonucleotide degradation, AMP => Urate (M00958)
  Pyridoxal phosphate biosynthesis, R5P + glyceraldehyde-3P + glutamine => pyridoxal-P (M00916)
  Thiamine biosynthesis, pyridoxal-5P => TMP/thiamine/TPP (M00898)
  Ergothioneine biosynthesis, fungi, histidine => ergothioneine (M01061)
  Ferricrocin biosynthesis, ornithine => ferricrocin (M01070)
  Fusarinine C biosynthesis, ornithine => fusarinine C (M01071)
  UDP-Galf biosynthesis, UDP-Glc => UDP-Galf (M01004)
  GDP-Man biosynthesis, Man => GDP-Man (M01015)
  GDP-Man biosynthesis, Fru-6P => GDP-Man (M01000)
  Neurosporaxanthin biosynthesis, fungi, lycopene => neurosporaxanthin (M01042)

Related pathways:
  Glycolysis / Gluconeogenesis; Citrate cycle (TCA cycle); Pentose phosphate pathway; Pentose and glucuronate interconversions; Fructose and mannose metabolism; Galactose metabolism; Ascorbate and aldarate metabolism; Fatty acid biosynthesis; Fatty acid elongation; Fatty acid degradation; Steroid biosynthesis; Ubiquinone and other terpenoid-quinone biosynthesis; Oxidative phosphorylation; Arginine biosynthesis; Purine metabolism; Caffeine metabolism; Pyrimidine metabolism; Alanine, aspartate and glutamate metabolism; Aflatoxin biosynthesis; Glycine, serine and threonine metabolism; Monobactam biosynthesis; Cysteine and methionine metabolism; Valine, leucine and isoleucine degradation; Valine, leucine and isoleucine biosynthesis; Lysine biosynthesis; Lysine degradation; Penicillin and cephalosporin biosynthesis; Arginine and proline metabolism; Carbapenem biosynthesis; Histidine metabolism; Tyrosine metabolism; Phenylalanine metabolism; Tryptophan metabolism; Phenylalanine, tyrosine and tryptophan biosynthesis; Indole diterpene alkaloid biosynthesis; Staurosporine biosynthesis; beta-Alanine metabolism; Taurine and hypotaurine metabolism; Phosphonate and phosphinate metabolism; Selenocompound metabolism; Cyanoamino acid metabolism; D-Amino acid metabolism; Glutathione metabolism; Starch and sucrose metabolism; N-Glycan biosynthesis; Other glycan degradation; Various types of N-glycan biosynthesis; Other types of O-glycan biosynthesis; Mannose type O-glycan biosynthesis; Amino sugar and nucleotide sugar metabolism; Glycosaminoglycan degradation; Glycerolipid metabolism; Inositol phosphate metabolism; Glycosylphosphatidylinositol (GPI)-anchor biosynthesis; Glycerophospholipid metabolism; Ether lipid metabolism; Arachidonic acid metabolism; Linoleic acid metabolism; alpha-Linolenic acid metabolism; Sphingolipid metabolism; Glycosphingolipid biosynthesis - globo and isoglobo series; Pyruvate metabolism; Glyoxylate and dicarboxylate metabolism; Propanoate metabolism; Butanoate metabolism; C5-Branched dibasic acid metabolism; One carbon pool by folate; Methane metabolism; Carbon fixation by Calvin cycle; Thiamine metabolism; Riboflavin metabolism; Vitamin B6 metabolism; Nicotinate and nicotinamide metabolism; Pantothenate and CoA biosynthesis; Biotin metabolism; Lipoic acid metabolism; Folate biosynthesis; Atrazine degradation; Porphyrin metabolism; Terpenoid backbone biosynthesis; Indole alkaloid biosynthesis; Carotenoid biosynthesis; Sesquiterpenoid and triterpenoid biosynthesis; Nitrogen metabolism; Sulfur metabolism; Biosynthesis of various other secondary metabolites; Biosynthesis of various plant secondary metabolites; Biosynthesis of unsaturated fatty acids; Biosynthesis of siderophore group nonribosomal peptides
